Pathway: Glycine, serine and threonine metabolism - Burkholderia thailandensis E444
KEGG pathway btj00260
Organism: Burkholderia thailandensis E444 (Prokaryotes > Bacteria > Betaproteobacteria > Burkholderia)
Projected from a reference pathway through KEGG orthologs, so not all of it need apply to this organism.
Class: Metabolism > Amino acid metabolism

## Betaine degradation, bacteria, betaine => pyruvate (module M00975, complete in this genome)
1) Betaine => N,N-Dimethylglycine. Betaine + NADH + H+ + Oxygen <=> N,N-Dimethylglycine + NAD+ + Formaldehyde + H2O (R13016, EC 1.14.13.251). Catalysed by glycine betaine monooxygenase A: BTJ_3773; glycine betaine monooxygenase B: BTJ_3772.
2) N,N-Dimethylglycine => Sarcosine. N,N-Dimethylglycine + 2 Oxidized ferredoxin + H2O <=> Sarcosine + Formaldehyde + 2 Reduced ferredoxin + 2 H+ (R13028, EC 1.5.7.3). Catalysed by N,N-dimethylglycine/sarcosine dehydrogenase: BTJ_3777; N,N-dimethylglycine/sarcosine dehydrogenase ferredoxin subunit: BTJ_3776; N,N-dimethylglycine/sarcosine catabolism electron transfer flavoprotein subunit alpha: BTJ_3775; N,N-dimethylglycine/sarcosine catabolism electron transfer flavoprotein subunit beta: BTJ_3774.
3) Sarcosine => Glycine. Sarcosine + H2O + Oxygen <=> Glycine + Formaldehyde + Hydrogen peroxide (R00610, EC 1.5.3.1). Catalysed by sarcosine oxidase, subunit alpha: BTJ_5328; sarcosine oxidase, subunit beta: BTJ_5326; sarcosine oxidase, subunit delta: soxD (BTJ_5327); sarcosine oxidase, subunit gamma: BTJ_5329. Alternatively: Sarcosine + Tetrahydrofolate + Oxygen <=> Glycine + 5,10-Methylenetetrahydrofolate + Hydrogen peroxide (R12967, EC 1.5.3.24). Catalysed by sarcosine oxidase, subunit alpha: BTJ_5328; sarcosine oxidase, subunit beta: BTJ_5326; sarcosine oxidase, subunit delta: soxD; sarcosine oxidase, subunit gamma: BTJ_5329. Alternatively: Sarcosine + 2 Oxidized ferredoxin + H2O <=> Glycine + Formaldehyde + 2 Reduced ferredoxin + 2 H+ (R13029, EC 1.5.7.3). Catalysed by N,N-dimethylglycine/sarcosine dehydrogenase: BTJ_3777; N,N-dimethylglycine/sarcosine dehydrogenase ferredoxin subunit: BTJ_3776; N,N-dimethylglycine/sarcosine catabolism electron transfer flavoprotein subunit alpha: BTJ_3775; N,N-dimethylglycine/sarcosine catabolism electron transfer flavoprotein subunit beta: BTJ_3774.
4) Glycine <=> L-Serine. 5,10-Methylenetetrahydrofolate + Glycine + H2O <=> Tetrahydrofolate + L-Serine (R00945, EC 2.1.2.1). Catalysed by glycine hydroxymethyltransferase: glyA2 (BTJ_3780), BTJ_3140.
5) L-Serine => Pyruvate. L-Serine <=> Pyruvate + Ammonia (R00220, EC 4.3.1.17, 4.3.1.19). Catalysed by L-serine dehydratase: BTJ_2512, BTJ_5325; threonine dehydratase: ilvA (BTJ_5411), psdht (BTJ_528), ilvA (BTJ_1914).

## Threonine biosynthesis, aspartate => homoserine => threonine (module M00018, complete in this genome)
1) L-Aspartate => 4-Phospho-L-aspartate. ATP + L-Aspartate <=> ADP + 4-Phospho-L-aspartate (R00480, EC 2.7.2.4). Catalysed by aspartate kinase: BTJ_389.
2) 4-Phospho-L-aspartate => L-Aspartate 4-semialdehyde. L-Aspartate 4-semialdehyde + Orthophosphate + NADP+ <=> 4-Phospho-L-aspartate + NADPH + H+ (R02291, EC 1.2.1.11). Catalysed by aspartate-semialdehyde dehydrogenase: asd (BTJ_4999).
3) L-Aspartate 4-semialdehyde <=> L-Homoserine. L-Homoserine + NAD+ <=> L-Aspartate 4-semialdehyde + NADH + H+ (R01773, EC 1.1.1.3). Catalysed by homoserine dehydrogenase: BTJ_636. Alternatively: L-Homoserine + NADP+ <=> L-Aspartate 4-semialdehyde + NADPH + H+ (R01775, EC 1.1.1.3). Catalysed by homoserine dehydrogenase: BTJ_636.
4) L-Homoserine => O-Phospho-L-homoserine. ATP + L-Homoserine <=> ADP + O-Phospho-L-homoserine (R01771, EC 2.7.1.39). Catalysed by homoserine kinase type II: thrB (BTJ_4927).
5) O-Phospho-L-homoserine => L-Threonine. O-Phospho-L-homoserine + H2O <=> L-Threonine + Orthophosphate (R01466, EC 4.2.3.1). Catalysed by threonine synthase: thrC (BTJ_637).

## Serine biosynthesis, glycerate-3P => serine (module M00020, complete in this genome)
1) 3-Phospho-D-glycerate <=> 3-Phosphonooxypyruvate. 3-Phospho-D-glycerate + NAD+ <=> 3-Phosphonooxypyruvate + NADH + H+ (R01513, EC 1.1.1.95). Catalysed by D-3-phosphoglycerate dehydrogenase / 2-oxoglutarate reductase: BTJ_5315, BTJ_1300, BTJ_2528.
2) 3-Phosphonooxypyruvate <=> O-Phospho-L-serine. O-Phospho-L-serine + 2-Oxoglutarate <=> 3-Phosphonooxypyruvate + L-Glutamate (R04173, EC 2.6.1.52). Catalysed by phosphoserine aminotransferase: serC (BTJ_410), serC (BTJ_30).
3) O-Phospho-L-serine => L-Serine. O-Phospho-L-serine + H2O <=> L-Serine + Orthophosphate (R00582, EC 3.1.3.3). Catalysed by phosphoserine phosphatase: serB (BTJ_700), BTJ_4476.

## Betaine biosynthesis, choline => betaine (module M00555, complete in this genome)
1) Choline => Betaine aldehyde. Choline + Acceptor <=> Betaine aldehyde + Reduced acceptor (R01025, EC 1.1.99.1). Catalysed by choline dehydrogenase: betA (BTJ_5342).
2) Betaine aldehyde => Betaine. Betaine aldehyde + NAD+ + H2O <=> Betaine + NADH + 2 H+ (R02565, EC 1.2.1.8). Catalysed by betaine-aldehyde dehydrogenase: betB (BTJ_5343), BTJ_4105. Alternatively: Betaine aldehyde + NADP+ + H2O <=> Betaine + NADPH + 2 H+ (R02566, EC 1.2.1.8). Catalysed by betaine-aldehyde dehydrogenase: betB, BTJ_4105.

## Glycine cleavage system (module M00621, complete in this genome)
1) Glycine + Lipoylprotein <=> [Protein]-S8-aminomethyldihydrolipoyllysine + CO2 (R03425, EC 1.4.4.2). Catalysed by glycine cleavage system P protein (glycine dehydrogenase): gcvP (BTJ_2510).
2) [Protein]-S8-aminomethyldihydrolipoyllysine + Tetrahydrofolate <=> Dihydrolipoylprotein + 5,10-Methylenetetrahydrofolate + Ammonia (R04125, EC 2.1.2.10). Catalysed by glycine cleavage system T protein (aminomethyltransferase): gcvT (BTJ_2508).
3) Dihydrolipoylprotein => Lipoylprotein. Dihydrolipoylprotein + NAD+ <=> Lipoylprotein + NADH + H+ (R03815, EC 1.8.1.4). Catalysed by dihydrolipoyl dehydrogenase: lpdA (BTJ_988), lpdA (BTJ_4243), lpdA (BTJ_271).
4) From the substrate of step 2: Glycine + Tetrahydrofolate => Ammonia + 5,10-Methylenetetrahydrofolate. Glycine + Tetrahydrofolate + NAD+ <=> 5,10-Methylenetetrahydrofolate + Ammonia + CO2 + NADH + H+ (R01221, EC 1.4.1.27). Catalysed by glycine cleavage system P protein (glycine dehydrogenase): gcvP; dihydrolipoyl dehydrogenase: lpdA; glycine cleavage system T protein (aminomethyltransferase): gcvT; glycine cleavage system H protein: gcvH (BTJ_2509).

## Further reactions
* L-Threonine <=> Glycine. L-Threonine <=> Glycine + Acetaldehyde (R00751, EC 4.1.2.48). Catalysed by threonine aldolase: ltaE (BTJ_4086).
* Glycine <=> L-2-Amino-3-oxobutanoic acid. Acetyl-CoA + Glycine <=> CoA + L-2-Amino-3-oxobutanoic acid (R00371, EC 2.3.1.29). Catalysed by glycine C-acetyltransferase: kbl (BTJ_4325).
* Glycine <=> L-Allothreonine. L-Allothreonine <=> Glycine + Acetaldehyde (R06171, EC 4.1.2.48). Catalysed by threonine aldolase: ltaE.
* L-Allothreonine => L-2-Amino-3-oxobutanoic acid. L-Allothreonine + NADP+ <=> L-2-Amino-3-oxobutanoic acid + NADPH + H+ (R10851, EC 1.1.1.381). Catalysed by 3-hydroxy acid dehydrogenase / malonic semialdehyde reductase: ydfG (BTJ_3139).
* L-Threonine => 2-Oxobutanoate. L-Threonine <=> 2-Oxobutanoate + Ammonia (R00996, EC 4.3.1.19). Catalysed by threonine dehydratase: ilvA, psdht.
* L-Threonine => L-2-Amino-3-oxobutanoic acid. L-Threonine + NAD+ <=> L-2-Amino-3-oxobutanoic acid + NADH + H+ (R01465, EC 1.1.1.103). Catalysed by threonine 3-dehydrogenase: tdh (BTJ_4326).
* L-Serine <=> D-Serine (R00589, EC 5.1.1.10). Catalysed by amino-acid racemase: BTJ_5422.
* D-Serine <=> Pyruvate. D-Serine <=> Pyruvate + Ammonia (R00221, EC 4.3.1.18). Catalysed by D-serine dehydratase: dsdA (BTJ_4577), BTJ_1919.
* L-Serine => Phosphatidylserine. CDP-diacylglycerol + L-Serine <=> CMP + Phosphatidylserine (R01800, EC 2.7.8.8). Catalysed by CDP-diacylglycerol---serine O-phosphatidyltransferase: pssA (BTJ_1359).
* L-Serine => L-Tryptophan. L-Serine + Indoleglycerol phosphate <=> L-Tryptophan + D-Glyceraldehyde 3-phosphate + H2O (R02722, EC 4.2.1.20). Catalysed by tryptophan synthase alpha chain: trpA (BTJ_5005); tryptophan synthase beta chain: trpB (BTJ_5003).
* D-Glycerate <=> Hydroxypyruvate. D-Glycerate + NAD+ <=> Hydroxypyruvate + NADH + H+ (R01388, EC 1.1.1.81). Catalysed by glyoxylate/hydroxypyruvate/2-ketogluconate reductase: BTJ_95, ghrB (BTJ_734); glyoxylate/hydroxypyruvate reductase: ghrA (BTJ_2150).
* D-Glycerate <=> Hydroxypyruvate. D-Glycerate + NADP+ <=> Hydroxypyruvate + NADPH + H+ (R01392, EC 1.1.1.79, 1.1.1.81). Catalysed by glyoxylate/hydroxypyruvate/2-ketogluconate reductase: BTJ_95, ghrB; glyoxylate/hydroxypyruvate reductase: ghrA.
* D-Glycerate => 2-Phospho-D-glycerate. D-Glycerate + ATP <=> 2-Phospho-D-glycerate + ADP (R08572, EC 2.7.1.165). Catalysed by glycerate 2-kinase: BTJ_558, BTJ_4531.
* 2-Phospho-D-glycerate <=> 3-Phospho-D-glycerate (R01518, EC 5.4.2.11). Catalysed by 2,3-bisphosphoglycerate-dependent phosphoglycerate mutase: gpmA (BTJ_2049); 2,3-bisphosphoglycerate-dependent phosphoglycerate mutase: BTJ_3006.

## Modules complete in this genome
* Serine biosynthesis, glycerate-3P => serine (M00020)
* Threonine biosynthesis, aspartate => homoserine => threonine (M00018)
* Betaine biosynthesis, choline => betaine (M00555)
* Glycine cleavage system (M00621)
* Betaine degradation, bacteria, betaine => pyruvate (M00975)
